EMBL GEMs Chryseobacterium solincola DSM 22468: Membrane Lipid Metabolism
Organism: Chryseobacterium solincola DSM 22468
42 reactions and 20 genes.
The model file names no subsystems; reactions are grouped by the subsystem or pathway that their identifiers have in BiGG, VMH, KEGG or MetaCyc, so a group may be only a fragment of its pathway.

- 3-Oxododecanoyl-CoA + CoA => Acetyl-CoA + Decanoyl-CoA (n-C10:0CoA) in the cytosol. Acetyl-CoA C-acyltransferase (decanoyl-CoA) (r) (EC 2.3.1.9), encoded by WP_039345840.1.
- 2 Acetyl-CoA <=> Acetoacetyl-CoA + CoA in the cytosol. Acetyl-CoA C-acetyltransferase (EC 2.3.1.9), encoded by WP_039344220.1 or WP_039344309.1 or WP_039345840.1.
- Acetoacetyl-CoA + H+ + NADH <=> (S)-3-Hydroxybutanoyl-CoA + NAD+ in the cytosol. 3-hydroxyacyl-CoA dehydrogenase (acetoacetyl-CoA) (EC 1.1.1.35), encoded by WP_039344156.1.
- (S)-3-Hydroxybutanoyl-CoA <=> Crotonoyl-CoA + H2O in the cytosol. 3-hydroxyacyl-CoA dehydratase (3-hydroxybutanoyl-CoA) (EC 4.2.1.55), encoded by WP_039341916.1.
- Butanoyl-CoA + FAD <=> Crotonoyl-CoA + FADH2 in the cytosol. Acyl-CoA dehydrogenase (butanoyl-CoA) (EC 1.3.99.3), encoded by WP_039344371.1.
- Acetyl-CoA + Butanoyl-CoA <=> 3-Oxohexanoyl-CoA + CoA in the cytosol. Acetyl-CoA C-acyltransferase (butanoyl-CoA) (r) (EC 2.3.1.9), encoded by WP_039345840.1.
- 3-Oxohexanoyl-CoA + H+ + NADH <=> (S)-3-Hydroxyhexanoyl-CoA + NAD+ in the cytosol. 3-hydroxyacyl-CoA dehydrogenase (3-oxohexanoyl-CoA) (EC 1.1.1.35), encoded by WP_039344156.1 or WP_039344195.1.
- (S)-3-Hydroxyhexanoyl-CoA <=> H2O + Trans-Hex-2-enoyl-CoA in the cytosol. 3-hydroxyacyl-CoA dehydratase (3-hydroxyhexanoyl-CoA) (EC 4.2.1.74), encoded by WP_039341477.1 or WP_039341916.1.
- FAD + Hexanoyl-CoA (n-C6:0CoA) <=> FADH2 + Trans-Hex-2-enoyl-CoA in the cytosol. Acyl-CoA dehydrogenase (hexanoyl-CoA) (EC 1.3.99.3), encoded by WP_039344371.1.
- Acetyl-CoA + Hexanoyl-CoA (n-C6:0CoA) <=> 3-Oxooctanoyl-CoA + CoA in the cytosol. Acetyl-CoA C-acyltransferase (hexanoyl-CoA) (r) (EC 2.3.1.9), encoded by WP_039345840.1.
- 3-Oxooctanoyl-CoA + H+ + NADH <=> (S)-3-Hydroxyoctanoyl-CoA + NAD+ in the cytosol. 3-hydroxyacyl-CoA dehydrogenase (3-oxooctanoyl-CoA) (EC 1.1.1.35), encoded by WP_039344156.1 or WP_039344195.1.
- (S)-3-Hydroxyoctanoyl-CoA <=> H2O + Trans-Oct-2-enoyl-CoA in the cytosol. 3-hydroxyacyl-CoA dehydratase (3-hydroxyoctanoyl-CoA) (EC 4.2.1.74), encoded by WP_039341477.1 or WP_039341916.1.
- FAD + Octanoyl-CoA (n-C8:0CoA) <=> FADH2 + Trans-Oct-2-enoyl-CoA in the cytosol. Acyl-CoA dehydrogenase (octanoyl-CoA) (EC 1.3.99.3), encoded by WP_039344371.1.
- Acetyl-CoA + Octanoyl-CoA (n-C8:0CoA) <=> 3-Oxodecanoyl-CoA + CoA in the cytosol. Acetyl-CoA C-acyltransferase (octanoyl-CoA) (r) (EC 2.3.1.9), encoded by WP_039345840.1.
- 3-Oxodecanoyl-CoA + H+ + NADH <=> (S)-3-Hydroxydecanoyl-CoA + NAD+ in the cytosol. 3-hydroxyacyl-CoA dehydrogenase (3-oxodecanoyl-CoA) (EC 1.1.1.35), encoded by WP_039344156.1 or WP_039344195.1.
- (S)-3-Hydroxydecanoyl-CoA <=> Trans-Dec-2-enoyl-CoA + H2O in the cytosol. 3-hydroxyacyl-CoA dehydratase (3-hydroxydecanoyl-CoA) (EC 4.2.1.74), encoded by WP_039341477.1 or WP_039341916.1.
- Decanoyl-CoA (n-C10:0CoA) + FAD <=> Trans-Dec-2-enoyl-CoA + FADH2 in the cytosol. Acyl-CoA dehydrogenase (decanoyl-CoA) (EC 1.3.99.3), encoded by WP_039344371.1.
- Acetyl-CoA + Dodecanoyl-CoA (n-C12:0CoA) <=> 3-Oxotetradecanoyl-CoA + CoA in the cytosol. Acetyl-CoA C-acyltransferase (dodecanoyl-CoA) (r) (EC 2.3.1.9), encoded by WP_039345840.1.
- 3-Oxotetradecanoyl-CoA + H+ + NADH <=> (S)-3-Hydroxytetradecanoyl-CoA + NAD+ in the cytosol. 3-hydroxyacyl-CoA dehydrogenase (3-oxotetradecanoyl-CoA) (EC 1.1.1.35), encoded by WP_039344156.1 or WP_039344195.1.
- (S)-3-Hydroxytetradecanoyl-CoA <=> H2O + Trans-Tetradec-2-enoyl-CoA in the cytosol. 3-hydroxyacyl-CoA dehydratase (3-hydroxytetradecanoyl-CoA) (EC 4.2.1.74), encoded by WP_039341477.1 or WP_039341916.1.
- FAD + Tetradecanoyl-CoA (n-C14:0CoA) <=> FADH2 + Trans-Tetradec-2-enoyl-CoA in the cytosol. Acyl-CoA dehydrogenase (tetradecanoyl-CoA) (EC 1.3.99.3), encoded by WP_039344371.1.
- Tetradecenoyl-CoA (n-C14:1CoA) <=> Trans-Tetradec-2-enoyl-CoA in the cytosol. 3-cis-2-trans-enoyl-CoA isomerase (EC 5.3.3.8), encoded by WP_039341916.1.
- Acetyl-CoA + Tetradecanoyl-CoA (n-C14:0CoA) <=> 3-Oxohexadecanoyl-CoA + CoA in the cytosol. Acetyl-CoA C-acyltransferase (tetradecanoyl-CoA) (r) (EC 2.3.1.9), encoded by WP_039345840.1.
- 3-Oxohexadecanoyl-CoA + H+ + NADH <=> (S)-3-Hydroxyhexadecanoyl-CoA + NAD+ in the cytosol. 3-hydroxyacyl-CoA dehydrogenase (3-oxohexadecanoyl-CoA) (EC 1.1.1.35), encoded by WP_039344156.1 or WP_039344195.1.
- (S)-3-Hydroxyhexadecanoyl-CoA <=> H2O + Trans-Hexadec-2-enoyl-CoA in the cytosol. 3-hydroxyacyl-CoA dehydratase (3-hydroxyhexadecanoyl-CoA) (EC 4.2.1.74), encoded by WP_039341477.1 or WP_039341916.1.
- FAD + Palmitoyl-CoA (n-C16:0CoA) <=> FADH2 + Trans-Hexadec-2-enoyl-CoA in the cytosol. Acyl-CoA dehydrogenase (hexadecanoyl-CoA) (EC 1.3.99.3), encoded by WP_039344371.1.
- Hexadecenoyl-CoA (n-C16:1CoA) <=> Trans-Hexadec-2-enoyl-CoA in the cytosol. 3-cis-2-trans-enoyl-CoA isomerase (EC 5.3.3.8), encoded by WP_039341916.1.
- 3-Oxooctadecanoyl-CoA + CoA <=> Acetyl-CoA + Palmitoyl-CoA (n-C16:0CoA) in the cytosol. Acetyl-CoA acyltransferase (hexadecanoyl-CoA), (r), no gene assigned.
- Acetyl-CoA + ATP + Bicarbonate => ADP + H+ + Malonyl-CoA + Phosphate in the cytosol. Acetyl-CoA carboxylase (EC 6.4.1.2), encoded by WP_039340964.1 and WP_039341232.1 and WP_039341253.1 and WP_039341255.1.
- Acyl carrier protein + Malonyl-CoA <=> CoA + Malonyl-[acyl-carrier protein] in the cytosol. Malonyl-CoA-ACP transacylase (EC 2.3.1.86), encoded by WP_039340596.1 or (WP_002976354.1 and WP_039340596.1).
- Acetyl-ACP + H+ + Malonyl-[acyl-carrier protein] => Acyl carrier protein + Acetoacetyl-ACP + CO2 in the cytosol. Beta-ketoacyl-ACP synthase (EC 2.3.1.86), encoded by WP_039341731.1 or WP_039344685.1 or WP_039345227.1 or (WP_039341731.1 and WP_039343727.1).
- Acyl carrier protein + Acetyl-CoA <=> Acetyl-ACP + CoA in the cytosol. Acetyl-CoA ACP transacylase (EC 2.3.1.86), encoded by WP_039341731.1 or WP_039343727.1 or WP_039344685.1 or WP_039345227.1 or (WP_002976354.1 and WP_039344685.1).
- Acetyl-CoA + H+ + Malonyl-[acyl-carrier protein] => Acetoacetyl-ACP + CO2 + CoA in the cytosol. Beta-ketoacyl-ACP synthase (2) (EC 2.3.1.180), encoded by WP_039341731.1 or WP_039344685.1 or (WP_039341731.1 and WP_039343727.1).
- Dodecanoyl-ACP (n-C12:0ACP) + 2 H+ + Malonyl-[acyl-carrier protein] + NADPH => (R)-3-Hydroxytetradecanoyl-[acyl-carrier protein] + Acyl carrier protein + CO2 + NADP+ in the cytosol. 3-hydroxy-myristoyl-ACP synthesis, encoded by (WP_039341731.1 and WP_039342385.1) or (WP_039342385.1 and WP_039345227.1) or (WP_039341731.1 and WP_039342385.1 and WP_039343727.1) or (WP_039341731.1 and WP_039343727.1 and WP_039344210.1).
- H+ + Malonyl-[acyl-carrier protein] => Acetyl-ACP + CO2 in the cytosol. Malonyl-ACP decarboxylase (EC 4.1.1.87), encoded by WP_039341731.1 or WP_039344685.1 or WP_039345227.1.
- Dodecanoyl-CoA (n-C12:0CoA) + FAD => Trans-Dodec-2-enoyl-CoA + FADH2 in the cytosol. Acyl-CoA dehydrogenase (dodecanoyl-CoA) (EC 1.3.99.3), encoded by WP_039344371.1.
- (S)-3-Hydroxydodecanoyl-CoA <=> Trans-Dodec-2-enoyl-CoA + H2O in the cytosol. 3-hydroxyacyl-CoA dehydratase (3-hydroxydodecanoyl-CoA) (EC 4.2.1.74), encoded by WP_039341916.1.
- FAD + Stearoyl-CoA (n-C18:0CoA) <=> FADH2 + Trans-Octadec-2-enoyl-CoA in the cytosol. Acyl-CoA dehydrogenase (octadecanoyl-CoA), encoded by WP_039344371.1.
- Octadecenoyl-CoA (n-C18:1CoA) <=> Trans-Octadec-2-enoyl-CoA in the cytosol. 3-cis-2-trans-enoyl-CoA isomerase (EC 5.3.3.8), encoded by WP_039341916.1.
- (S)-3-Hydroxyoctadecanoyl-CoA <=> H2O + Trans-Octadec-2-enoyl-CoA in the cytosol. 3-hydroxyacyl-CoA dehydratase (3-hydroxyoctadecanoyl-CoA) (EC 4.2.1.134), encoded by WP_039341916.1.
- 3-Oxododecanoyl-CoA + H+ + NADH <=> (S)-3-Hydroxydodecanoyl-CoA + NAD+ in the cytosol. 3-hydroxyacyl-CoA dehydrogenase (3-oxododecanoyl-CoA) (EC 1.1.1.35), encoded by WP_039344156.1 or WP_039344195.1.
- 3-Oxooctadecanoyl-CoA + H+ + NADH <=> (S)-3-Hydroxyoctadecanoyl-CoA + NAD+ in the cytosol. 3-hydroxyacyl-CoA dehydrogenase (3-oxooctadecanoyl-CoA), peroxisomal (EC 1.1.1.35), encoded by WP_039344156.1.